One subsystem of MGYG000311145.gff (ParkinsonLab/ChickenGIT_modeling), a genome-scale metabolic model of an organism or community that the file does not name: 4 reactions and 1 gene.

reaction | equation | compartment | EC | gene rule | PMID
Anaerobic Adenosine desoxribonucleotide-triphosphate reductase | ATP + H+ + Formate → H2O + CO2 + dATP | cytosol | 1.1.98.6 | MGYG000311145_2_113898_111766 | -
Anaerobic Cytosine desoxribonucleotide-triphosphate reductase | H+ + Formate + CTP → H2O + CO2 + dCTP | cytosol | 1.1.98.6 | MGYG000311145_2_113898_111766 | -
Anaerobic Guanine desoxribonucleotide-triphosphate reductase | H+ + Formate + GTP → H2O + CO2 + dGTP | cytosol | 1.1.98.6 | MGYG000311145_2_113898_111766 | -
Anaerobic Uridine desoxribonucleotide-triphosphate reductase | H+ + Formate + UTP → H2O + CO2 + dUTP | cytosol | 1.1.98.6 | MGYG000311145_2_113898_111766 | -

Subsystem: guanosine deoxyribonucleotides de novo biosynthesis II